Folate biosynthesis in an organism or community that the file does not name
Subsystem of GFM_TBepimetabat4208_SEED_model (celawson87/reverseEcology), a genome-scale metabolic model of an organism or community that the file does not name. It holds 9 reactions and 5 genes.
The model file names no subsystems; reactions are grouped by the subsystem or pathway that their identifiers have in BiGG, VMH, KEGG or MetaCyc, so a group may be only a fragment of its pathway.

1. GTP 7,8-8,9-dihydrolase (rxn00302_c0), EC 3.5.4.16
   H2O + GTP => Formamidopyrimidine nucleoside triphosphate  (cytosol_0)
   Genes: kb|g.236069.CDS.620

2. Formamidopyrimidine nucleoside triphosphate 7,8-8,9-dihydrolase (rxn03419_c0), EC 3.5.4.16
   H2O + Formamidopyrimidine nucleoside triphosphate <=> H+ + 2,5-Diaminopyrimidine nucleoside triphosphate + Formate  (cytosol_0)
   Genes: kb|g.236069.CDS.620

3. GTP 7,8-8,9-dihydrolase (rxn03421_c0), EC 6.-.-.-
   2,5-Diaminopyrimidine nucleoside triphosphate <=> 2,5-Diamino-6-(5'-triphosphoryl-3',4'-trihydroxy-2'-oxopentyl)- amino-4-oxopyrimidine  (cytosol_0)
   Genes: kb|g.236069.CDS.620

4. 2-Amino-4-hydroxy-6-(erythro-1,2,3-trihydroxypropyl) (rxn03174_c0), EC 3.5.4.16
   2,5-Diamino-6-(5'-triphosphoryl-3',4'-trihydroxy-2'-oxopentyl)- amino-4-oxopyrimidine => H2O + 7,8-Dihydroneopterin 3'-triphosphate  (cytosol_0)
   Genes: kb|g.236069.CDS.620

5. 2-Amino-4-hydroxy-6-(D-erythro-1,2,3-trihydroxypropyl)-7,8- (rxn02504_c0), EC 4.1.2.25
   Dihydroneopterin <=> 6-hydroxymethyl dihydropterin + Glycolaldehyde  (cytosol_0)
   Genes: kb|g.236069.CDS.622

6. 2-Amino-4-hydroxy-6-hydroxymethyl-7,8-dihydropteridine:4- (rxn02200_c0), EC 2.5.1.15
   6-hydroxymethyl dihydropterin + ABEE <=> Dihydropteroate + H2O  (cytosol_0)
   Genes: kb|g.236069.CDS.621

7. ATP:2-amino-4-hydroxy-6-hydroxymethyl-7,8-dihydropteridine (rxn02503_c0), EC 2.7.6.3
   6-hydroxymethyl dihydropterin + ATP <=> AMP + 2-Amino-4-hydroxy-6-hydroxymethyl-7-8-dihydropteridinediphosphate  (cytosol_0)
   Genes: kb|g.236069.CDS.623

8. 2-Amino-4-hydroxy-6-hydroxymethyl-7,8-dihydropteridine- (rxn02201_c0), EC 2.5.1.15
   2-Amino-4-hydroxy-6-hydroxymethyl-7-8-dihydropteridinediphosphate + ABEE => Dihydropteroate + PPi  (cytosol_0)
   Genes: kb|g.236069.CDS.621

9. chorismate:L-glutamine aminotransferase (rxn01257_c0), EC 2.6.1.85
   L-Glutamine + Chorismate <=> ADC + L-Glutamate  (cytosol_0)
   Genes: kb|g.236069.CDS.527 or kb|g.236069.CDS.527